A KEGG organism pathway
Organism: Seriola lalandi dorsalis (Yellowtail amberjack) (Eukaryotes > Animals > Fishes > other Teleostei)
The steps and any description are KEGG's general ones. This genome's genes are matched to them by orthology.

Reactions
- epsilon-Caprolactone => 6-Hydroxyhexanoic acid. epsilon-Caprolactone + H2O <=> 6-Hydroxyhexanoic acid (R03751, EC 3.1.1.17). Catalysed by gluconolactonase: rgn (111669701).
- 6-Hydroxyhexanoic acid => Adipate semialdehyde. 6-Hydroxyhexanoic acid + NADP+ <=> Adipate semialdehyde + NADPH + H+ (R05231, EC 1.1.1.2). Catalysed by alcohol dehydrogenase (NADP+): akr1a1a (111660303), akr1a1b (111671969).
- 1-Hydroxymethylnaphthalene => 1-Naphthaldehyde. 1-Hydroxymethylnaphthalene + NAD+ <=> 1-Naphthaldehyde + NADH + H+ (R06917, EC 1.1.1.1). Catalysed by S-(hydroxymethyl)glutathione dehydrogenase / alcohol dehydrogenase: 111648304, 111648311, 111656171, 111670218, 111670219, 111670221, 111670222.
- (2-Naphthyl)methanol => 2-Naphthaldehyde. (2-Naphthyl)methanol + NAD+ <=> 2-Naphthaldehyde + NADH + H+ (R06927, EC 1.1.1.1). Catalysed by S-(hydroxymethyl)glutathione dehydrogenase / alcohol dehydrogenase: 111648304, 111648311, 111656171, 111670218, 111670219, 111670221, 111670222.

This pathway is Degradation of aromatic compounds - Seriola lalandi dorsalis (Yellowtail amberjack).
KEGG pathway slal01220
Class: Pathway map

Microorganisms are known to be capable of degrading diverse chemical substances including man-made chemicals in the environment that are mostly aromatic compounds. This diagram illustrates combination patterns of reaction modules for biodegradation of aromatic compounds, consisting of three main types of ring dihydroxylation modules, followed by meta- or ortho-cleavage modules, together with an optional preprocessing module for converting methyl group to carboxyl group on the aromatic ring.
